Galactose metabolism in Desulfosporosinus acidiphilus (strain DSM 22704 / JCM 16185 / SJ4)
Subsystem of Path2Models BMID000000142684, a genome-scale metabolic model of Desulfosporosinus acidiphilus (strain DSM 22704 / JCM 16185 / SJ4). It holds 12 reactions and 9 genes.
The model assigns no subsystems; reactions are grouped by the KEGG pathway of their KEGG reaction, so a group may be only a fragment of its pathway. Arrows are two-way because the pipeline did not curate directions.

1. alpha-D-Glucose 1-phosphate 1,6-phosphomutase (MNXR34277_i), EC 5.4.2.10, 5.4.2.2, 5.4.2.5, 5.4.2.6, 5.4.2.8
   alpha-D-glucose 6-phosphate(2-) <=> alpha-D-glucose 1-phosphate(2-)  (intracellular)
   Genes: Desaci_2994

2. UTP:alpha-D-glucose-1-phosphate uridylyltransferase (MNXR37123_i), EC 2.7.7.9
   H(+) + diphosphate(3-) + UDP-D-glucose(2-) <=> H(+) + UTP (3-) + alpha-D-glucose 1-phosphate(2-)  (intracellular)
   Genes: Desaci_2855 or Desaci_4455

3. UDP-glucose:alpha-D-galactose-1-phosphate uridylyltransferase (MNXR56013_i), EC 2.7.7.12
   alpha-D-galactose 1-phosphate(2-) + UDP-D-glucose(2-) <=> alpha-D-glucose 1-phosphate(2-) + UDP-alpha-D-galactose  (intracellular)
   Genes: Desaci_1040

4. UDP-glucose 4-epimerase (MNXR55998_i), EC 5.1.3.2
   UDP-D-glucose(2-) <=> UDP-alpha-D-galactose  (intracellular)
   Genes: Desaci_1038

5. UTP:alpha-D-galactose-1-phosphate uridylyltransferase (MNXR55540_i), EC 2.7.7.10
   H(+) + diphosphate(3-) + UDP-alpha-D-galactose <=> H(+) + UTP (3-) + alpha-D-galactose 1-phosphate(2-)  (intracellular)
   Genes: Desaci_1040

6. ATP:D-galactose 1-phosphotransferase (MNXR32659_i), EC 2.7.1.6
   H(+) + alpha-D-galactose 1-phosphate(2-) + ADP <=> ATP + D-galactopyranose  (intracellular)
   Genes: Desaci_1041

7. UTP:D-Tagatose 6-phosphate 1-phosphotransferase (MNXR59464_i), EC 2.7.1.11
   2 H(+) + D-tagatose 1,6-bisphosphate + UDP <=> UTP (3-) + D-tagatofuranose 6-phosphate(2-)  (intracellular)
   Genes: Desaci_0927 or Desaci_3087

8. ATP:D-tagatose-6-phosphate 1-phosphotransferase (MNXR4173_i), EC 2.7.1.11, 2.7.1.144, 2.7.1.145, 2.7.1.56
   H(+) + D-tagatose 1,6-bisphosphate + ADP <=> ATP + D-tagatofuranose 6-phosphate(2-)  (intracellular)
   Genes: Desaci_0927 or Desaci_3087

9. CTP:D-Tagatose 6-phosphate 1-phosphotransferase (MNXR59463_i), EC 2.7.1.11
   2 H(+) + D-tagatose 1,6-bisphosphate + CDP <=> CTP(3-) + D-tagatofuranose 6-phosphate(2-)  (intracellular)
   Genes: Desaci_0927 or Desaci_3087

10. ITP:D-Tagatose 6-phosphate 1-phosphotransferase (MNXR59465_i), EC 2.7.1.11
   2 H(+) + D-tagatose 1,6-bisphosphate + IDP <=> ITP(3-) + D-tagatofuranose 6-phosphate(2-)  (intracellular)
   Genes: Desaci_0927 or Desaci_3087

11. ATP:alpha-D-glucose 6-phosphotransferase (MNXR14890_i), EC 2.7.1.1, 2.7.1.2
   H(+) + alpha-D-glucose 6-phosphate(2-) + ADP <=> ATP + alpha-D-glucose  (intracellular)
   Genes: Desaci_1033

12. alpha-D-Glucose 6-phosphate phosphohydrolase (MNXR14892_i), EC 3.1.3.9
   H2O + alpha-D-glucose 6-phosphate(2-) <=> phosphate + alpha-D-glucose  (intracellular)
   Genes: Desaci_1033